Phenylalanine metabolism in Streptococcus pneumoniae SP3 BS71
Subsystem of AGORA2 Streptococcus pneumoniae SP3 BS71, a genome-scale metabolic model of Streptococcus pneumoniae SP3 BS71, version 2.01. It holds 11 reactions and 12 genes.

1. 3-deoxy-D-arabino-heptulosonate 7-phosphate synthetase (DDPA), EC 4.1.2.15
   D-Erythrose 4-phosphate + Water + Phosphoenolpyruvate → 2-Dehydro-3-deoxy-D-arabino-heptonate 7-phosphate + hydrogenphosphate  (cytosol)
   Genes: (CGSSP3BS71_RS15445 or CGSSP3BS71_RS15450) and unknown genes

2. 3-dehydroquinate synthase (DHQS), EC 4.2.3.4
   2-Dehydro-3-deoxy-D-arabino-heptonate 7-phosphate → 3-Dehydroquinate + hydrogenphosphate  (cytosol)
   Genes: CGSSP3BS71_RS21800

3. 3-dehydroquinate dehydratase, irreversible (DHQTi), EC 4.2.1.10
   3-Dehydroquinate → 3-Dehydroshikimate + Water  (cytosol)
   Genes: CGSSP3BS71_RS21790

4. shikimate dehydrogenase (SHK3Dr), EC 1.1.1.25
   3-Dehydroshikimate + proton + Nicotinamide adenine dinucleotide phosphate - reduced ⇌ Nicotinamide adenine dinucleotide phosphate + Shikimate  (cytosol)
   Genes: CGSSP3BS71_RS21795

5. shikimate kinase (SHKK), EC 2.7.1.71
   ATP + Shikimate → ADP + proton + Shikimate 5-phosphate  (cytosol)
   Genes: 406556.6.1944_1.peg

6. 3-phosphoshikimate 1-carboxyvinyltransferase (PSCVT), EC 2.5.1.19
   Phosphoenolpyruvate + Shikimate 5-phosphate ⇌ 5-O-(1-Carboxyvinyl)-3-phosphoshikimate + hydrogenphosphate  (cytosol)
   Genes: 406556.6.1943.peg

7. chorismate synthase (CHORS), EC 4.2.3.5
   5-O-(1-Carboxyvinyl)-3-phosphoshikimate → chorismate + hydrogenphosphate  (cytosol)
   Genes: 406556.6.1940_9.peg

8. chorismate mutase (CHORM), EC 5.4.99.5
   chorismate → Prephenate  (cytosol)
   Genes: 406556.6.1564_10.peg

9. L-arogenate:2-oxoglutarate aminotransferase (LARGNAT), EC 2.6.1.57
   L-Arogenate + Oxaloacetate ⇌ L-aspartate + Prephenate  (cytosol)
   Genes: 406556.6.1282_21.peg or 406556.6.1701_18.peg

10. prephenate dehydratase (PPNDH), EC 4.2.1.51
   proton + Prephenate → Carbon dioxide + Water + keto-phenylpyruvate  (cytosol)
   Genes: 406556.6.1945_13.peg

11. Phenylalanine Transaminase (PHETA1), EC 2.6.1.1, 2.6.1.42, 2.6.1.5, 2.6.1.57, 2.6.1.58, 2.6.1.9
   2-Oxoglutarate + L-phenylalanine ⇌ L-glutamate + keto-phenylpyruvate  (cytosol)
   Genes: 406556.6.1282_21.peg or 406556.6.1701_18.peg